Pathway: Flagellar assembly - Bartonella sp. Raccoon60
KEGG pathway barr02040
Organism: Bartonella sp. Raccoon60 (Prokaryotes > Bacteria > Alphaproteobacteria > Bartonella)
Derived from the reference map by orthology, which does not show that the pathway is active here.
Class: Cellular Processes > Cell motility

## Genes
Bra60_008850: flagellar hook-basal body complex protein FliE [K02408]
Bra60_008730: flagellar M-ring protein FliF [K02409]
Bra60_008950: flagellar motor switch protein FliG [K02410]
Bra60_008880: flagellum-specific ATP synthase [K02412; EC 7.4.2.8]
Bra60_008790: flagellar FliL protein [K02415]
Bra60_008920: flagellar motor switch protein FliM [K02416]
Bra60_008940: flagellar motor switch protein FliN/FliY [K02417]
Bra60_008780: flagellar biosynthetic protein FliP [K02419]
Bra60_008600: flagellar biosynthetic protein FliQ [K02420]
Bra60_009020: flagellar biosynthetic protein FliR [K02421]
Bra60_009030: flagellar biosynthesis protein FlhA [K02400]
Bra60_008960: flagellar biosynthetic protein FlhB [K02401]
Bra60_008830: flagella basal body P-ring formation protein FlgA [K02386]
Bra60_008870: flagellar basal-body rod protein FlgB [K02387]
Bra60_008860: flagellar basal-body rod protein FlgC [K02388]
Bra60_008610: flagellar basal-body rod modification protein FlgD [K02389]
Bra60_008660: flagellar hook protein FlgE [K02390]
Bra60_008890: flagellar basal-body rod protein FlgF [K02391]
Bra60_008840: flagellar basal-body rod protein FlgG [K02392]
Bra60_008800: flagellar L-ring protein precursor FlgH [K02393]
Bra60_008820: flagellar P-ring protein precursor FlgI [K02394]
Bra60_009000: Rod binding protein [K02395]
Bra60_008650: flagellar hook-associated protein 1 FlgK [K02396]
Bra60_008640: flagellar hook-associated protein 3 FlgL [K02397]
Bra60_010550: flagellin [K02406]
Bra60_008910: chemotaxis protein MotA [K02556]
Bra60_008710: chemotaxis protein MotB [K02557]
Bra60_008700: chemotaxis protein MotC [K10564]
Bra60_008690: hook-length control protein FliK [K10565]
Bra60_009880: RNA polymerase, sigma 70 subunit, RpoD [K03086]
